One subsystem of 90245.4 (emmamglass/PATHGENN), a genome-scale metabolic model of Oligella urethralis: 5 reactions and 6 genes.
The model file names no subsystems; reactions are grouped by the subsystem or pathway that their identifiers have in BiGG, VMH, KEGG or MetaCyc, so a group may be only a fragment of its pathway.
Gene identifiers with a prefix, such as our:CEQ07_00045, appear to be sequence matches in KEGG and can belong to other species.

- 5-Oxopentanoate + H2O + NAD <-> Glutarate + NADH + 2 H+ in the cytosol. glutarate-semialdehyde:NAD+ oxidoreductase (EC 1.2.1.20), encoded by our:CEQ07_00045 or our:CEQ07_01290.
- D-Lysine + 2-Oxo acid <-> 2-Oxo-6-aminocaproate + D-Amino acid in the cytosol. D-Lysine:2-oxocarboxylate aminotransferase (EC 2.6.1.21), encoded by our:CEQ07_10165.
- L-Lysine + NADPH + O2 -> H2O + NADP + N6-Hydroxy-L-lysine in the cytosol. L-lysine 6-monooxygenase (NADPH) (EC 1.14.13.59), encoded by our:CEQ07_01965 or our:CEQ07_03555.
- N6-Hydroxy-L-lysine + Acetyl-CoA -> N6-Acetyl-N6-hydroxylysine + CoA in the cytosol. Acetyl-CoA:N6-hydroxy-L-lysine 6-acetyltransferase (EC 2.3.1.102), encoded by our:CEQ07_01975.
- H2O + NAD + 2-Aminoadipate 6-semialdehyde <-> NADH + 2 H+ + L-2-Aminoadipate in the cytosol. L-2-Aminoadipate-6-semialdehyde:NAD+ 6-oxidoreductase (EC 1.2.1.31), no gene assigned.

Subsystem: Lysine degradation